A KEGG organism pathway
Organism: Bradyrhizobium sp. C-145 (Prokaryotes > Bacteria > Alphaproteobacteria > Bradyrhizobium)
The steps and any description are KEGG's general ones. This genome's genes are matched to them by orthology.

## Interactions and regulation (reference wiring, genes placed by orthology)
- Key: -> activation, -| inhibition, => induced expression, =| repressed expression, --- binding, -+- dissociation, ..> indirect effect, -/- lost interaction, ... state change.
- LRP30_01210 [cheA]/LRP30_08215 [cheA]/LRP30_08940 [cheA] -> LRP30_01235 [cheY] group (LRP30_01235 [cheY], LRP30_05345 [cheY], LRP30_08225 [cheY], LRP30_08935 [cheY], LRP30_01220 [cheY]); LRP30_23450 [cheB] group (LRP30_23450 [cheB], LRP30_08230 [cheB], LRP30_08970 [cheB], LRP30_23435 [cheBR]) (phosphorylation)
- LRP30_23450 [cheB] group -> LRP30_23950 [mcp] group (LRP30_23950 [mcp], LRP30_36605 [mcp], LRP30_37985 [mcp], LRP30_07470 [mcp], LRP30_07805 [mcp], LRP30_38475 [mcp], LRP30_38650 [mcp], LRP30_38655 [mcp], LRP30_40415 [mcp], LRP30_08950 [mcp], LRP30_08960 [mcp], LRP30_10675 [mcp], LRP30_10680 [mcp], LRP30_12790 [mcp], LRP30_19015 [mcp], LRP30_21245 [mcp]) (demethylation, inhibition)
- LRP30_23950 [mcp] group -> the complex of LRP30_01215 [cheW] group (LRP30_01215 [cheW], LRP30_08220 [cheW], LRP30_08945 [cheW], LRP30_08955 [cheW]) + LRP30_01210 [cheA]/LRP30_08215 [cheA]/LRP30_08940 [cheA]
- LRP30_01235 [cheY] group ..> the complex of fliN + fliM/LRP30_36410 [fliM] + fliG
- the complex of fliN + fliM/LRP30_36410 [fliM] + fliG ..> the complex of motA/LRP30_16430 [motA] + LRP30_36315 [motB]/LRP30_38765 [motB]/LRP30_16435 [motB]
- LRP30_01225 [cheR] group (LRP30_01225 [cheR], LRP30_04575 [cheR], LRP30_08235 [cheR], LRP30_08965 [cheR], LRP30_23435 [cheBR]) -> LRP30_23950 [mcp] group (methylation, inhibition)
- LRP30_05100 [cheZ] -| LRP30_01235 [cheY] group (dephosphorylation)
- fliN -| LRP30_01235 [cheY] group (dephosphorylation)
- D-Ribose -> LRP30_22065 [rbsB] group (LRP30_22065 [rbsB], LRP30_34330 [rbsB], LRP30_34360 [rbsB], LRP30_40450 [rbsB], LRP30_14580 [rbsB], LRP30_14650 [rbsB])

## Genes
- LRP30_23950: Cache 3/Cache 2 fusion domain-containing protein [K03406]
- LRP30_36605: methyl-accepting chemotaxis protein [K03406]
- LRP30_37985: methyl-accepting chemotaxis protein [K03406]
- LRP30_07470: methyl-accepting chemotaxis protein [K03406]
- LRP30_07805: cache domain-containing protein [K03406]
- LRP30_38475: methyl-accepting chemotaxis protein [K03406]
- LRP30_38650: methyl-accepting chemotaxis protein [K03406]
- LRP30_38655: methyl-accepting chemotaxis protein [K03406]
- LRP30_40415: methyl-accepting chemotaxis protein [K03406]
- LRP30_08950: methyl-accepting chemotaxis protein [K03406]
- LRP30_08960: methyl-accepting chemotaxis protein [K03406]
- LRP30_10675: methyl-accepting chemotaxis protein [K03406]
- LRP30_10680: methyl-accepting chemotaxis protein [K03406]
- LRP30_12790: methyl-accepting chemotaxis protein [K03406]
- LRP30_19015: methyl-accepting chemotaxis protein [K03406]
- LRP30_21245: methyl-accepting chemotaxis protein [K03406]
- LRP30_22065: sugar ABC transporter substrate-binding protein [K10439]
- LRP30_34330: substrate-binding domain-containing protein [K10439]
- LRP30_34360: substrate-binding domain-containing protein [K10439]
- LRP30_40450: sugar-binding protein [K10439]
- LRP30_14580: sugar ABC transporter substrate-binding protein [K10439]
- LRP30_14650: ABC transporter substrate-binding protein [K10439]
- LRP30_01210: hybrid sensor histidine kinase/response regulator [K03407; EC 2.7.13.3]
- LRP30_08215: hybrid sensor histidine kinase/response regulator [K03407; EC 2.7.13.3]
- LRP30_08940: chemotaxis protein CheA [K03407; EC 2.7.13.3]
- LRP30_01215: chemotaxis protein CheW [K03408]
- LRP30_08220: chemotaxis protein CheW [K03408]
- LRP30_08945: chemotaxis protein CheW [K03408]
- LRP30_08955: chemotaxis protein CheW [K03408]
- LRP30_01235: response regulator [K03413]
- LRP30_05345: response regulator [K03413]
- LRP30_08225: response regulator [K03413]
- LRP30_08935: response regulator [K03413]
- LRP30_01220: response regulator [K03413]
- LRP30_05100: protein phosphatase CheZ [K03414]
- LRP30_23450: chemotaxis protein CheB [K03412; EC 3.1.1.61, 3.5.1.44]
- LRP30_08230: chemotaxis response regulator protein-glutamate methylesterase [K03412; EC 3.1.1.61, 3.5.1.44]
- LRP30_08970: chemotaxis response regulator protein-glutamate methylesterase [K03412; EC 3.1.1.61, 3.5.1.44]
- LRP30_23435: PAS domain-containing protein [K13924; EC 2.1.1.80, 3.1.1.61]
- LRP30_01225: protein-glutamate O-methyltransferase CheR [K00575; EC 2.1.1.80]
- LRP30_04575: hypothetical protein [K00575; EC 2.1.1.80]
- LRP30_08235: protein-glutamate O-methyltransferase CheR [K00575; EC 2.1.1.80]
- LRP30_08965: methyltransferase domain-containing protein [K00575; EC 2.1.1.80]
- fliG (LRP30_36395): flagellar motor switch protein FliG [K02410]
- fliG (LRP30_37765): flagellar motor switch protein FliG [K02410]
- fliM (LRP30_26820): flagellar motor switch protein FliM [K02416]
- LRP30_36410: FliM/FliN family flagellar motor switch protein [K02416]
- fliN (LRP30_23730): flagellar motor switch protein FliN [K02417]
- fliN (LRP30_36400): flagellar motor switch protein FliN [K02417]
- fliN (LRP30_37775): flagellar motor switch protein FliN [K02417]
- motA (LRP30_36415): flagellar motor stator protein MotA [K02556]
- LRP30_16430: MotA/TolQ/ExbB proton channel family protein [K02556]
- LRP30_36315: MotB family protein [K02557]
- LRP30_38765: peptidoglycan -binding protein [K02557]
- LRP30_16435: flagellar motor protein MotB [K02557]

This pathway is Bacterial chemotaxis - Bradyrhizobium sp. C-145.
KEGG pathway braz02030
Class: Cellular Processes > Cell motility
